GCF_002902945.1 (allons42/eBiota): Fructose and mannose metabolism
Organism: an organism or community that the file does not name
3 reactions and 5 genes.
The model file names no subsystems; reactions are grouped by the subsystem or pathway that their identifiers have in BiGG, VMH, KEGG or MetaCyc, so a group may be only a fragment of its pathway.

reaction | equation | compartment | EC | gene rule | PMID
FBA2: D Fructose 1 phosphate D glyceraldehyde 3 phosphate lyase | D-Fructose 1-phosphate <-> Dihydroxyacetone phosphate + D-Glyceraldehyde | cytosol | 4.1.2.13 | WP_035986436.1 | -
MAN1PT: Mannose 1 phosphate guanylyltransferase | GTP + H+ + D-Mannose 1-phosphate -> GDP-D-mannose + Diphosphate | cytosol | 2.7.7.13 | WP_054933563.1 or WP_060602813.1 | -
SBTD_D2: D sorbitol dehydrogenase  D fructose producing | NAD+ + D-Sorbitol -> D-Fructose + H+ + NADH | cytosol | 1.1.1.15 | WP_054929826.1 or WP_060605383.1 | -